iEco1301_UTI89 (laurashub/BMI206IndividualProject): Glycerophospholipid Metabolism (part 1 of 2)
Organism: an organism or community that the file does not name
225 reactions and 21 genes.

- Acetol + H+ + Nicotinamide adenine dinucleotide - reduced → (R)-Propane-1,2-diol + Nicotinamide adenine dinucleotide in the cytosol. aldose reductase (acetol), encoded by UTI89_C4581.
- sn-Glycero-3-phosphocholine + H2O → Choline + Glycerol 3-phosphate + H+ in the cytosol. Glycerophosphodiester phosphodiesterase (Glycerophosphocholine) (EC 3.1.4.46), encoded by UTI89_C3991.
- Dodecanoyl-ACP (n-C12:0ACP) + Glycerol 3-phosphate → 1-dodecanoyl-sn-glycerol 3-phosphate + acyl carrier protein in the cytosol. glycerol-3-phosphate acyltransferase (C12:0) (EC 2.3.1.15), encoded by UTI89_C4651.
- 1-dodecanoyl-sn-glycerol 3-phosphate + Dodecanoyl-ACP (n-C12:0ACP) → acyl carrier protein + 1,2-didodecanoyl-sn-glycerol 3-phosphate in the cytosol. 1-tetradecanoyl-sn-glycerol 3-phosphate O-acyltransferase (n-C12:0) (EC 2.3.1.51), encoded by UTI89_C3478.
- CTP + H+ + 1,2-didodecanoyl-sn-glycerol 3-phosphate → CDP-1,2-didodecanoylglycerol + Diphosphate in the cytosol. CDP-diacylglycerol synthetase (n-C12:0) (EC 2.7.7.41), encoded by UTI89_C0190.
- CDP-1,2-didodecanoylglycerol + H2O → CMP + 2 H+ + 1,2-didodecanoyl-sn-glycerol 3-phosphate in the cytosol. CDP-Diacylglycerol pyrophostatase (n-C12:0) (EC 3.6.1.26), encoded by UTI89_C4543.
- H2O + 1,2-didodecanoyl-sn-glycerol 3-phosphate → 1,2-Diacyl-sn-glycerol (didodecanoyl, n-C12:0) + Phosphate in the cytosol. Phosphatidate phosphatase (n-C12:0) (EC 3.1.3.4), encoded by UTI89_C1563.
- 1,2-Diacyl-sn-glycerol (didodecanoyl, n-C12:0) + ATP → ADP + H+ + 1,2-didodecanoyl-sn-glycerol 3-phosphate in the cytosol. diacylglycerol kinase (n-C12:0) (EC 2.7.1.107), encoded by UTI89_C4652.
- CDP-1,2-didodecanoylglycerol + Glycerol 3-phosphate → CMP + H+ + Phosphatidylglycerophosphate (didodecanoyl, n-C12:0) in the cytosol. Phosphatidylglycerol synthase (n-C12:0) (EC 2.7.8.5), encoded by UTI89_C2133.
- H2O + Phosphatidylglycerophosphate (didodecanoyl, n-C12:0) → Phosphatidylglycerol (didodecanoyl, n-C12:0) + Phosphate in the cytosol. phosphatidylglycerol phosphate phosphatase (n-C14:0) (EC 3.1.3.27), encoded by (UTI89_C1563) or (UTI89_C0443).
- 2-Acyl-sn-glycero-3-phosphoethanolamine (n-C12:0) + Phosphatidylglycerol (didodecanoyl, n-C12:0) → acyl phosphatidylglycerol (n-C12:0) + sn-Glycero-3-phosphoethanolamine in the cytosol. Lysophospholipase L2 (acyltransferase, 2-acyl-glycerophosphoethanolamine, n-C12:0), encoded by UTI89_C4428.
- sn-Glycero-3-phosphoethanolamine + H2O → Ethanolamine + Glycerol 3-phosphate + H+ in the cytosol. Glycerophosphodiester phosphodiesterase (Glycerophosphoethanolamine) (EC 3.1.4.46), encoded by UTI89_C3991.
- Glycerol 3-phosphate + Myristoyl-ACP (n-C14:0ACP) → 1-tetradecanoyl-sn-glycerol 3-phosphate + acyl carrier protein in the cytosol. glycerol-3-phosphate acyltransferase (C14:0) (EC 2.3.1.15), encoded by UTI89_C4651.
- 1-tetradecanoyl-sn-glycerol 3-phosphate + Myristoyl-ACP (n-C14:0ACP) → acyl carrier protein + 1,2-ditetradecanoyl-sn-glycerol 3-phosphate in the cytosol. 1-tetradecanoyl-sn-glycerol 3-phosphate O-acyltransferase (n-C14:0) (EC 2.3.1.51), encoded by UTI89_C3478.
- CTP + H+ + 1,2-ditetradecanoyl-sn-glycerol 3-phosphate → CDP-1,2-ditetradecanoylglycerol + Diphosphate in the cytosol. CDP-diacylglycerol synthetase (n-C14:0) (EC 2.7.7.41), encoded by UTI89_C0190.
- CDP-1,2-ditetradecanoylglycerol + H2O → CMP + 2 H+ + 1,2-ditetradecanoyl-sn-glycerol 3-phosphate in the cytosol. CDP-Diacylglycerol pyrophostatase (n-C14:0) (EC 3.6.1.26), encoded by UTI89_C4543.
- H2O + 1,2-ditetradecanoyl-sn-glycerol 3-phosphate → 1,2-Diacyl-sn-glycerol (ditetradecanoyl, n-C14:0) + Phosphate in the cytosol. Phosphatidate phosphatase (n-C14:0) (EC 3.1.3.4), encoded by UTI89_C1563.
- 1,2-Diacyl-sn-glycerol (ditetradecanoyl, n-C14:0) + ATP → ADP + H+ + 1,2-ditetradecanoyl-sn-glycerol 3-phosphate in the cytosol. diacylglycerol kinase (n-C14:0) (EC 2.7.1.107), encoded by UTI89_C4652.
- CDP-1,2-ditetradecanoylglycerol + Glycerol 3-phosphate → CMP + H+ + Phosphatidylglycerophosphate (ditetradecanoyl, n-C14:0) in the cytosol. Phosphatidylglycerol synthase (n-C14:0) (EC 2.7.8.5), encoded by UTI89_C2133.
- H2O + Phosphatidylglycerophosphate (ditetradecanoyl, n-C14:0) → Phosphatidylglycerol (ditetradecanoyl, n-C14:0) + Phosphate in the cytosol. phosphatidylglycerol phosphate phosphatase (n-C14:0) (EC 3.1.3.27), encoded by (UTI89_C0443) or (UTI89_C1563).
- 2-Acyl-sn-glycero-3-phosphoethanolamine (n-C14:0) + Phosphatidylglycerol (ditetradecanoyl, n-C14:0) → acyl phosphatidylglycerol (n-C14:0) + sn-Glycero-3-phosphoethanolamine in the cytosol. Lysophospholipase L2 (acyltransferase, 2-acyl-glycerophosphoethanolamine, n-C14:0), encoded by UTI89_C4428.
- 2-Acyl-sn-glycero-3-phosphoglycerol (n-C14:0) + Phosphatidylglycerol (ditetradecanoyl, n-C14:0) → acyl phosphatidylglycerol (n-C14:0) + Glycerophosphoglycerol in the cytosol. Lysophospholipase L2 (acyltransferase, 2-acyl-glycerophosphoglycerol, n-C14:0), encoded by UTI89_C4428.
- Glycerophosphoglycerol + H2O → Glycerol 3-phosphate + Glycerol + H+ in the cytosol. Glycerophosphodiester phosphodiesterase (Glycerophosphoglycerol) (EC 3.1.4.46), encoded by UTI89_C3991.
- Glycerol 3-phosphate + cis-tetradec-7-enoyl-[acyl-carrier protein] (n-C14:1) → 1-tetradec-7-enoyl-sn-glycerol 3-phosphate + acyl carrier protein in the cytosol. glycerol-3-phosphate acyltransferase (C14:1) (EC 2.3.1.15), encoded by UTI89_C4651.
- 1-tetradec-7-enoyl-sn-glycerol 3-phosphate + cis-tetradec-7-enoyl-[acyl-carrier protein] (n-C14:1) → acyl carrier protein + 1,2-ditetradec-7-enoyl-sn-glycerol 3-phosphate in the cytosol. 1-tetradec-7-enoyl-sn-glycerol 3-phosphate O-acyltransferase (n-C14:1) (EC 2.3.1.51), encoded by UTI89_C3478.
- CTP + H+ + 1,2-ditetradec-7-enoyl-sn-glycerol 3-phosphate → CDP-1,2-ditetradec-7-enoylglycerol + Diphosphate in the cytosol. CDP-diacylglycerol synthetase (n-C14:1) (EC 2.7.7.41), encoded by UTI89_C0190.
- CDP-1,2-ditetradec-7-enoylglycerol + H2O → CMP + 2 H+ + 1,2-ditetradec-7-enoyl-sn-glycerol 3-phosphate in the cytosol. CDP-Diacylglycerol pyrophostatase (n-C14:1) (EC 3.6.1.26), encoded by UTI89_C4543.
- H2O + 1,2-ditetradec-7-enoyl-sn-glycerol 3-phosphate → 1,2-Diacyl-sn-glycerol (ditetradec-7-enoyl, n-C14:1) + Phosphate in the cytosol. Phosphatidate phosphatase (n-C14:1) (EC 3.1.3.4), encoded by UTI89_C1563.
- 1,2-Diacyl-sn-glycerol (ditetradec-7-enoyl, n-C14:1) + ATP → ADP + H+ + 1,2-ditetradec-7-enoyl-sn-glycerol 3-phosphate in the cytosol. diacylglycerol kinase (n-C14:1) (EC 2.7.1.107), encoded by UTI89_C4652.
- CDP-1,2-ditetradec-7-enoylglycerol + Glycerol 3-phosphate → CMP + H+ + Phosphatidylglycerophosphate (ditetradec-7-enoyl, n-C14:1) in the cytosol. Phosphatidylglycerol synthase (n-C14:1) (EC 2.7.8.5), encoded by UTI89_C2133.
- H2O + Phosphatidylglycerophosphate (ditetradec-7-enoyl, n-C14:1) → Phosphatidylglycerol (ditetradec-7-enoyl, n-C14:1) + Phosphate in the cytosol. phosphatidylglycerol phosphate phosphatase (n-C14:1) (EC 3.1.3.27), encoded by (UTI89_C1563) or (UTI89_C0443).
- 2-Acyl-sn-glycero-3-phosphoethanolamine (n-C14:1) + Phosphatidylglycerol (ditetradec-7-enoyl, n-C14:1) → acyl phosphatidylglycerol (n-C14:1) + sn-Glycero-3-phosphoethanolamine in the cytosol. Lysophospholipase L2 (acyltransferase, 2-acyl-glycerophosphoethanolamine, n-C14:1), encoded by UTI89_C4428.
- 2-Acyl-sn-glycero-3-phosphoglycerol (n-C14:1) + Phosphatidylglycerol (ditetradec-7-enoyl, n-C14:1) → acyl phosphatidylglycerol (n-C14:1) + Glycerophosphoglycerol in the cytosol. Lysophospholipase L2 (acyltransferase, 2-acyl-glycerophosphoglycerol, n-C14:1), encoded by UTI89_C4428.
- CDP-1,2-ditetradec-7-enoylglycerol + L-Serine → CMP + H+ + phosphatidylserine (ditetradec-7-enoyl, n-C14:1) in the cytosol. Phosphatidylserine syntase (n-C14:1) (EC 2.7.8.8), encoded by UTI89_C2954.
- H+ + phosphatidylserine (ditetradec-7-enoyl, n-C14:1) → CO2 + phosphatidylethanolamine (ditetradec-7-enoyl, n-C14:1) in the cytosol. Phosphatidylserine decarboxylase (n-C14:1) (EC 4.1.1.65), encoded by UTI89_C4800.
- Glycerol 3-phosphate + Palmitoyl-ACP (n-C16:0ACP) → 1-hexadecanoyl-sn-glycerol 3-phosphate + acyl carrier protein in the cytosol. glycerol-3-phosphate acyltransferase (C16:0) (EC 2.3.1.15), encoded by UTI89_C4651.
- 1-hexadecanoyl-sn-glycerol 3-phosphate + Palmitoyl-ACP (n-C16:0ACP) → acyl carrier protein + 1,2-dihexadecanoyl-sn-glycerol 3-phosphate in the cytosol. 1-hexadecanoyl-sn-glycerol 3-phosphate O-acyltransferase (n-C16:0) (EC 2.3.1.51), encoded by UTI89_C3478.
- CTP + H+ + 1,2-dihexadecanoyl-sn-glycerol 3-phosphate → CDP-1,2-dihexadecanoylglycerol + Diphosphate in the cytosol. CDP-diacylglycerol synthetase (n-C16:0) (EC 2.7.7.41), encoded by UTI89_C0190.
- CDP-1,2-dihexadecanoylglycerol + H2O → CMP + 2 H+ + 1,2-dihexadecanoyl-sn-glycerol 3-phosphate in the cytosol. CDP-Diacylglycerol pyrophostatase (n-C16:0) (EC 3.6.1.26), encoded by UTI89_C4543.
- H2O + 1,2-dihexadecanoyl-sn-glycerol 3-phosphate → 1,2-Diacyl-sn-glycerol (dihexadecanoyl, n-C16:0) + Phosphate in the cytosol. Phosphatidate phosphatase (n-C16:0) (EC 3.1.3.4), encoded by UTI89_C1563.
- 1,2-Diacyl-sn-glycerol (dihexadecanoyl, n-C16:0) + ATP → ADP + H+ + 1,2-dihexadecanoyl-sn-glycerol 3-phosphate in the cytosol. diacylglycerol kinase (n-C16:0) (EC 2.7.1.107), encoded by UTI89_C4652.
- CDP-1,2-dihexadecanoylglycerol + Glycerol 3-phosphate → CMP + H+ + Phosphatidylglycerophosphate (dihexadecanoyl, n-C16:0) in the cytosol. Phosphatidylglycerol synthase (n-C16:0) (EC 2.7.8.5), encoded by UTI89_C2133.
- H2O + Phosphatidylglycerophosphate (dihexadecanoyl, n-C16:0) → Phosphatidylglycerol (dihexadecanoyl, n-C16:0) + Phosphate in the cytosol. phosphatidylglycerol phosphate phosphatase (n-C16:0) (EC 3.1.3.27), encoded by (UTI89_C0443) or (UTI89_C1563).
- 2-Acyl-sn-glycero-3-phosphoethanolamine (n-C16:0) + Phosphatidylglycerol (dihexadecanoyl, n-C16:0) → acyl phosphatidylglycerol (n-C16:0) + sn-Glycero-3-phosphoethanolamine in the cytosol. Lysophospholipase L2 (acyltransferase, 2-acyl-glycerophosphoethanolamine, n-C16:0), encoded by UTI89_C4428.
- 2-Acyl-sn-glycero-3-phosphoglycerol (n-C16:0) + Phosphatidylglycerol (dihexadecanoyl, n-C16:0) → acyl phosphatidylglycerol (n-C16:0) + Glycerophosphoglycerol in the cytosol. Lysophospholipase L2 (acyltransferase, 2-acyl-glycerophosphoglycerol, n-C16:0), encoded by UTI89_C4428.
- CDP-1,2-dihexadecanoylglycerol + L-Serine → CMP + H+ + phosphatidylserine (dihexadecanoyl, n-C16:0) in the cytosol. Phosphatidylserine syntase (n-C16:0) (EC 2.7.8.8), encoded by UTI89_C2954.
- H+ + phosphatidylserine (dihexadecanoyl, n-C16:0) → CO2 + phosphatidylethanolamine (dihexadecanoyl, n-C16:0) in the cytosol. Phosphatidylserine decarboxylase (n-C16:0) (EC 4.1.1.65), encoded by UTI89_C4800.
- Glycerol 3-phosphate + cis-hexadec-9-enoyl-[acyl-carrier protein] (n-C16:1) → 1-hexadec-9-enoyl-sn-glycerol 3-phosphate + acyl carrier protein in the cytosol. glycerol-3-phosphate acyltransferase (C16:1) (EC 2.3.1.15), encoded by UTI89_C4651.
- 1-hexadec-9-enoyl-sn-glycerol 3-phosphate + cis-hexadec-9-enoyl-[acyl-carrier protein] (n-C16:1) → acyl carrier protein + 1,2-dihexadec-9-enoyl-sn-glycerol 3-phosphate in the cytosol. 1-hexadec-7-enoyl-sn-glycerol 3-phosphate O-acyltransferase (n-C16:1) (EC 2.3.1.51), encoded by UTI89_C3478.
- CTP + H+ + 1,2-dihexadec-9-enoyl-sn-glycerol 3-phosphate → CDP-1,2-dihexadec-9-enoylglycerol + Diphosphate in the cytosol. CDP-diacylglycerol synthetase (n-C16:1) (EC 2.7.7.41), encoded by UTI89_C0190.
- CDP-1,2-dihexadec-9-enoylglycerol + H2O → CMP + 2 H+ + 1,2-dihexadec-9-enoyl-sn-glycerol 3-phosphate in the cytosol. CDP-Diacylglycerol pyrophostatase (n-C16:1) (EC 3.6.1.26), encoded by UTI89_C4543.
- H2O + 1,2-dihexadec-9-enoyl-sn-glycerol 3-phosphate → 1,2-Diacyl-sn-glycerol (dihexadec-9-enoyl, n-C16:1) + Phosphate in the cytosol. Phosphatidate phosphatase (n-C16:1) (EC 3.1.3.4), encoded by UTI89_C1563.
- 1,2-Diacyl-sn-glycerol (dihexadec-9-enoyl, n-C16:1) + ATP → ADP + H+ + 1,2-dihexadec-9-enoyl-sn-glycerol 3-phosphate in the cytosol. diacylglycerol kinase (n-C16:1) (EC 2.7.1.107), encoded by UTI89_C4652.
- CDP-1,2-dihexadec-9-enoylglycerol + Glycerol 3-phosphate → CMP + H+ + Phosphatidylglycerophosphate (dihexadec-9-enoyl, n-C16:1) in the cytosol. Phosphatidylglycerol synthase (n-C16:1) (EC 2.7.8.5), encoded by UTI89_C2133.
- H2O + Phosphatidylglycerophosphate (dihexadec-9-enoyl, n-C16:1) → Phosphatidylglycerol (dihexadec-9-enoyl, n-C16:1) + Phosphate in the cytosol. phosphatidylglycerol phosphate phosphatase (n-C16:1) (EC 3.1.3.27), encoded by (UTI89_C0443) or (UTI89_C1563).
- 2 S-Adenosyl-L-methionine + Phosphatidylglycerol (dihexadec-9-enoyl, n-C16:1) → 2 S-Adenosyl-L-homocysteine + cyclopropane phosphatidylglycerol (dihexadec-9,10-cyclo-anoyl, n-C16:0 cyclo) + 2 H+ in the cytosol. cyclopropane fatty acid synthase (Phosphatidylglycerol, n-C16:0) (EC 2.1.1.79), encoded by UTI89_C1870.
- 2-Acyl-sn-glycero-3-phosphoethanolamine (n-C16:1) + Phosphatidylglycerol (dihexadec-9-enoyl, n-C16:1) → acyl phosphatidylglycerol (n-C16:1) + sn-Glycero-3-phosphoethanolamine in the cytosol. Lysophospholipase L2 (acyltransferase, 2-acyl-glycerophosphoethanolamine, n-C16:1), encoded by UTI89_C4428.
- 2-Acyl-sn-glycero-3-phosphoglycerol (n-C16:1) + Phosphatidylglycerol (dihexadec-9-enoyl, n-C16:1) → acyl phosphatidylglycerol (n-C16:1) + Glycerophosphoglycerol in the cytosol. Lysophospholipase L2 (acyltransferase, 2-acyl-glycerophosphoglycerol, n-C16:1), encoded by UTI89_C4428.
- CDP-1,2-dihexadec-9-enoylglycerol + L-Serine → CMP + H+ + phosphatidylserine (dihexadec-9-enoyl, n-C16:1) in the cytosol. Phosphatidylserine syntase (n-C16:1) (EC 2.7.8.8), encoded by UTI89_C2954.
- H+ + phosphatidylserine (dihexadec-9-enoyl, n-C16:1) → CO2 + phosphatidylethanolamine (dihexadec-9enoyl, n-C16:1) in the cytosol. Phosphatidylserine decarboxylase (n-C16:1) (EC 4.1.1.65), encoded by UTI89_C4800.
- 2 S-Adenosyl-L-methionine + phosphatidylethanolamine (dihexadec-9enoyl, n-C16:1) → 2 S-Adenosyl-L-homocysteine + cyclopropane phosphatidylethanolamine (dihexadec-9,10-cyclo-anoyl, n-C16:0 cyclo) + 2 H+ in the cytosol. cyclopropane fatty acid synthase (Phosphatidylethanolamine, n-C16:0) (EC 2.1.1.79), encoded by UTI89_C1870.
- Glycerol 3-phosphate + Octadecanoyl-ACP (n-C18:0ACP) → 1-octadecanoyl-sn-glycerol 3-phosphate + acyl carrier protein in the cytosol. glycerol-3-phosphate acyltransferase (C18:0) (EC 2.3.1.15), encoded by UTI89_C4651.
- 1-octadecanoyl-sn-glycerol 3-phosphate + Octadecanoyl-ACP (n-C18:0ACP) → acyl carrier protein + 1,2-dioctadecanoyl-sn-glycerol 3-phosphate in the cytosol. 1-octadecanoyl-sn-glycerol 3-phosphate O-acyltransferase (n-C18:0) (EC 2.3.1.51), encoded by UTI89_C3478.
- CTP + H+ + 1,2-dioctadecanoyl-sn-glycerol 3-phosphate → CDP-1,2-dioctadecanoylglycerol + Diphosphate in the cytosol. CDP-diacylglycerol synthetase (n-C18:0) (EC 2.7.7.41), encoded by UTI89_C0190.
- CDP-1,2-dioctadecanoylglycerol + H2O → CMP + 2 H+ + 1,2-dioctadecanoyl-sn-glycerol 3-phosphate in the cytosol. CDP-Diacylglycerol pyrophostatase (n-C18:0) (EC 3.6.1.26), encoded by UTI89_C4543.
- H2O + 1,2-dioctadecanoyl-sn-glycerol 3-phosphate → 1,2-Diacyl-sn-glycerol (dioctadecanoyl, n-C18:0) + Phosphate in the cytosol. Phosphatidate phosphatase (n-C18:0) (EC 3.1.3.4), encoded by UTI89_C1563.
- 1,2-Diacyl-sn-glycerol (dioctadecanoyl, n-C18:0) + ATP → ADP + H+ + 1,2-dioctadecanoyl-sn-glycerol 3-phosphate in the cytosol. diacylglycerol kinase (n-C18:0) (EC 2.7.1.107), encoded by UTI89_C4652.
- CDP-1,2-dioctadecanoylglycerol + Glycerol 3-phosphate → CMP + H+ + Phosphatidylglycerophosphate (dioctadecanoyl, n-C18:0) in the cytosol. Phosphatidylglycerol synthase (n-C18:0) (EC 2.7.8.5), encoded by UTI89_C2133.
- H2O + Phosphatidylglycerophosphate (dioctadecanoyl, n-C18:0) → Phosphatidylglycerol (dioctadecanoyl, n-C18:0) + Phosphate in the cytosol. phosphatidylglycerol phosphate phosphatase (n-C18:0) (EC 3.1.3.27), encoded by (UTI89_C1563) or (UTI89_C0443).
- 2-Acyl-sn-glycero-3-phosphoethanolamine (n-C18:0) + Phosphatidylglycerol (dioctadecanoyl, n-C18:0) → acyl phosphatidylglycerol (n-C18:0) + sn-Glycero-3-phosphoethanolamine in the cytosol. Lysophospholipase L2 (acyltransferase, 2-acyl-glycerophosphoethanolamine, n-C18:0), encoded by UTI89_C4428.
- 2-Acyl-sn-glycero-3-phosphoglycerol (n-C18:0) + Phosphatidylglycerol (dioctadecanoyl, n-C18:0) → acyl phosphatidylglycerol (n-C18:0) + Glycerophosphoglycerol in the cytosol. Lysophospholipase L2 (acyltransferase, 2-acyl-glycerophosphoglycerol, n-C18:0), encoded by UTI89_C4428.
- CDP-1,2-dioctadecanoylglycerol + L-Serine → CMP + H+ + phosphatidylserine (dioctadecanoyl, n-C18:0) in the cytosol. Phosphatidylserine syntase (n-C18:0) (EC 2.7.8.8), encoded by UTI89_C2954.
- H+ + phosphatidylserine (dioctadecanoyl, n-C18:0) → CO2 + phosphatidylethanolamine (dioctadecanoyl, n-C18:0) in the cytosol. Phosphatidylserine decarboxylase (n-C18:0) (EC 4.1.1.65), encoded by UTI89_C4800.
- Glycerol 3-phosphate + cis-octadec-11-enoyl-(acyl-carrier protein) (n-C18:1) → 1-octadec-11-enoyl-sn-glycerol 3-phosphate + acyl carrier protein in the cytosol. glycerol-3-phosphate acyltransferase (C18:1) (EC 2.3.1.15), encoded by UTI89_C4651.
- 1-octadec-11-enoyl-sn-glycerol 3-phosphate + cis-octadec-11-enoyl-(acyl-carrier protein) (n-C18:1) → acyl carrier protein + 1,2-dioctadec-11-enoyl-sn-glycerol 3-phosphate in the cytosol. 1-octadec-7-enoyl-sn-glycerol 3-phosphate O-acyltransferase (n-C18:1) (EC 2.3.1.51), encoded by UTI89_C3478.
- CTP + H+ + 1,2-dioctadec-11-enoyl-sn-glycerol 3-phosphate → CDP-1,2-dioctadec-11-enoylglycerol + Diphosphate in the cytosol. CDP-diacylglycerol synthetase (n-C18:1) (EC 2.7.7.41), encoded by UTI89_C0190.
- CDP-1,2-dioctadec-11-enoylglycerol + H2O → CMP + 2 H+ + 1,2-dioctadec-11-enoyl-sn-glycerol 3-phosphate in the cytosol. CDP-Diacylglycerol pyrophostatase (n-C18:1) (EC 3.6.1.26), encoded by UTI89_C4543.
- H2O + 1,2-dioctadec-11-enoyl-sn-glycerol 3-phosphate → 1,2-Diacyl-sn-glycerol (dioctadec-11-enoyl, n-C18:1) + Phosphate in the cytosol. Phosphatidate phosphatase (n-C18:1) (EC 3.1.3.4), encoded by UTI89_C1563.
- 1,2-Diacyl-sn-glycerol (dioctadec-11-enoyl, n-C18:1) + ATP → ADP + H+ + 1,2-dioctadec-11-enoyl-sn-glycerol 3-phosphate in the cytosol. diacylglycerol kinase (n-C18:1) (EC 2.7.1.107), encoded by UTI89_C4652.
- CDP-1,2-dioctadec-11-enoylglycerol + Glycerol 3-phosphate → CMP + H+ + Phosphatidylglycerophosphate (dioctadec-11-enoyl, n-C18:1) in the cytosol. Phosphatidylglycerol synthase (n-C18:1) (EC 2.7.8.5), encoded by UTI89_C2133.
- H2O + Phosphatidylglycerophosphate (dioctadec-11-enoyl, n-C18:1) → Phosphatidylglycerol (dioctadec-11-enoyl, n-C18:1) + Phosphate in the cytosol. phosphatidylglycerol phosphate phosphatase (n-C18:1) (EC 3.1.3.27), encoded by (UTI89_C0443) or (UTI89_C1563).
- 2 S-Adenosyl-L-methionine + Phosphatidylglycerol (dioctadec-11-enoyl, n-C18:1) → 2 S-Adenosyl-L-homocysteine + cyclopropane phosphatidylglycerol (dioctadec-11,12-cyclo-anoyl, n-C18:0 cyclo) + 2 H+ in the cytosol. cyclopropane fatty acid synthase (Phosphatidylglycerol, n-C18:0) (EC 2.1.1.79), encoded by UTI89_C1870.
- 2-Acyl-sn-glycero-3-phosphoethanolamine (n-C18:1) + Phosphatidylglycerol (dioctadec-11-enoyl, n-C18:1) → acyl phosphatidylglycerol (n-C18:1) + sn-Glycero-3-phosphoethanolamine in the cytosol. Lysophospholipase L2 (acyltransferase, 2-acyl-glycerophosphoethanolamine, n-C18:1), encoded by UTI89_C4428.
- 2-Acyl-sn-glycero-3-phosphoglycerol (n-C18:1) + Phosphatidylglycerol (dioctadec-11-enoyl, n-C18:1) → acyl phosphatidylglycerol (n-C18:1) + Glycerophosphoglycerol in the cytosol. Lysophospholipase L2 (acyltransferase, 2-acyl-glycerophosphoglycerol, n-C18:1), encoded by UTI89_C4428.
- CDP-1,2-dioctadec-11-enoylglycerol + L-Serine → CMP + H+ + phosphatidylserine (dioctadec-11-enoyl, n-C18:1) in the cytosol. Phosphatidylserine syntase (n-C18:1) (EC 2.7.8.8), encoded by UTI89_C2954.
- H+ + phosphatidylserine (dioctadec-11-enoyl, n-C18:1) → CO2 + phosphatidylethanolamine (dioctadec-11-enoyl, n-C18:1) in the cytosol. Phosphatidylserine decarboxylase (n-C18:1) (EC 4.1.1.65), encoded by UTI89_C4800.
- 2 S-Adenosyl-L-methionine + phosphatidylethanolamine (dioctadec-11-enoyl, n-C18:1) → 2 S-Adenosyl-L-homocysteine + cyclopropane phosphatidylethanolamine (dioctadec-11,12-cyclo-anoyl, n-C18:0 cyclo) + 2 H+ in the cytosol. cyclopropane fatty acid synthase (Phosphatidylethanolamine, n-C18:0) (EC 2.1.1.79), encoded by UTI89_C1870.
- CDP-1,2-ditetradecanoylglycerol + L-Serine → CMP + H+ + phosphatidylserine (ditetradecanoyl, n-C14:0) in the cytosol. Phosphatidylserine syntase (n-C14:0) (EC 2.7.8.8), encoded by UTI89_C2954.
- H+ + phosphatidylserine (ditetradecanoyl, n-C14:0) → CO2 + phosphatidylethanolamine (ditetradecanoyl, n-C14:0) in the cytosol. Phosphatidylserine decarboxylase (n-C14:0) (EC 4.1.1.65), encoded by UTI89_C4800.
- 2-Acyl-sn-glycero-3-phosphoglycerol (n-C12:0) + Phosphatidylglycerol (didodecanoyl, n-C12:0) → acyl phosphatidylglycerol (n-C12:0) + Glycerophosphoglycerol in the cytosol. Lysophospholipase L2 (acyltransferase, 2-acyl-glycerophosphoglycerol, n-C12:0), encoded by UTI89_C4428.
- CDP-1,2-didodecanoylglycerol + L-Serine → CMP + H+ + phosphatidylserine (didodecanoyl, n-C12:0) in the cytosol. Phosphatidylserine syntase (n-C12:0) (EC 2.7.8.8), encoded by UTI89_C2954.
- H+ + phosphatidylserine (didodecanoyl, n-C12:0) → CO2 + phosphatidylethanolamine (didodecanoyl, n-C12:0) in the cytosol. Phosphatidylserine decarboxylase (n-C12:0) (EC 4.1.1.65), encoded by UTI89_C4800.
- sn-Glycero-3-phosphocholine + H2O → Choline + Glycerol 3-phosphate + H+ in the periplasm. Glycerophosphodiester phosphodiesterase (Glycerophosphocholine) (EC 3.1.4.46), encoded by UTI89_C2550.
- Glycerophosphoserine + H2O → Glycerol 3-phosphate + H+ + L-Serine in the cytosol. Glycerophosphodiester phosphodiesterase (Glycerophosphoserine) (EC 3.1.4.46), encoded by UTI89_C3991.
- Glycerophosphoserine + H2O → Glycerol 3-phosphate + H+ + L-Serine in the periplasm. Glycerophosphodiester phosphodiesterase (Glycerophosphoserine) (EC 3.1.4.46), encoded by UTI89_C2550.
- sn-Glycero-3-phospho-1-inositol + H2O → Glycerol 3-phosphate + H+ + myo-Inositol in the cytosol. Glycerophosphodiester phosphodiesterase (Glycerophosphoinositol) (EC 3.1.4.46), encoded by UTI89_C3991.
- sn-Glycero-3-phospho-1-inositol + H2O → Glycerol 3-phosphate + H+ + myo-Inositol in the periplasm. Glycerophosphodiester phosphodiesterase (Glycerophosphoinositol) (EC 3.1.4.46), encoded by UTI89_C2550.
- 2-dodecanoyl-sn-glycerol 3-phosphate + H2O → Dodecanoate (n-C12:0) + Glycerol 3-phosphate + 2 H+ in the cytosol. Lysophospholipase L2 (2-acylglycerophosphotidate, n-C12:0) (EC 3.1.1.5), encoded by UTI89_C4428.
- 2-Acyl-sn-glycero-3-phosphoethanolamine (n-C12:0) + ATP + Dodecanoate (n-C12:0) → AMP + phosphatidylethanolamine (didodecanoyl, n-C12:0) + Diphosphate in the cytosol. 2-acyl-glycerophospho-ethanolamine acyltransferase (n-C12:0) (EC 2.3.1.40), encoded by UTI89_C3272.
- 2-Acyl-sn-glycero-3-phosphoglycerol (n-C12:0) + ATP + Dodecanoate (n-C12:0) → AMP + Phosphatidylglycerol (didodecanoyl, n-C12:0) + Diphosphate in the cytosol. 2-acyl-glycerophospho-glycerol acyltransferase (n-C12:0) (EC 2.3.1.40), encoded by UTI89_C3272.
- 2-tetradecanoyl-sn-glycerol 3-phosphate + H2O → Glycerol 3-phosphate + 2 H+ + tetradecanoate (n-C14:0) in the cytosol. Lysophospholipase L2 (2-acylglycerophosphotidate, n-C14:0) (EC 3.1.1.5), encoded by UTI89_C4428.
- 2-Acyl-sn-glycero-3-phosphoethanolamine (n-C14:0) + ATP + tetradecanoate (n-C14:0) → AMP + phosphatidylethanolamine (ditetradecanoyl, n-C14:0) + Diphosphate in the cytosol. 2-acyl-glycerophospho-ethanolamine acyltransferase (n-C14:0) (EC 2.3.1.40), encoded by UTI89_C3272.
- 2-Acyl-sn-glycero-3-phosphoglycerol (n-C14:0) + ATP + tetradecanoate (n-C14:0) → AMP + Phosphatidylglycerol (ditetradecanoyl, n-C14:0) + Diphosphate in the cytosol. 2-acyl-glycerophospho-glycerol acyltransferase (n-C14:0) (EC 2.3.1.40), encoded by UTI89_C3272.
- 2-tetradec-7-enoyl-sn-glycerol 3-phosphate + H2O → Glycerol 3-phosphate + 2 H+ + tetradecenoate (n-C14:1) in the cytosol. Lysophospholipase L2 (2-acylglycerophosphotidate, n-C14:1) (EC 3.1.1.5), encoded by UTI89_C4428.
- 2-Acyl-sn-glycero-3-phosphoethanolamine (n-C14:1) + ATP + tetradecenoate (n-C14:1) → AMP + phosphatidylethanolamine (ditetradec-7-enoyl, n-C14:1) + Diphosphate in the cytosol. 2-acyl-glycerophospho-ethanolamine acyltransferase (n-C14:1) (EC 2.3.1.40), encoded by UTI89_C3272.
- 2-Acyl-sn-glycero-3-phosphoglycerol (n-C14:1) + ATP + tetradecenoate (n-C14:1) → AMP + Phosphatidylglycerol (ditetradec-7-enoyl, n-C14:1) + Diphosphate in the cytosol. 2-acyl-glycerophospho-glycerol acyltransferase (n-C14:1) (EC 2.3.1.40), encoded by UTI89_C3272.
- 2-hexadecanoyl-sn-glycerol 3-phosphate + H2O → Glycerol 3-phosphate + 2 H+ + Hexadecanoate (n-C16:0) in the cytosol. Lysophospholipase L2 (2-acylglycerophosphotidate, n-C16:0) (EC 3.1.1.5), encoded by UTI89_C4428.
- 2-Acyl-sn-glycero-3-phosphoethanolamine (n-C16:0) + ATP + Hexadecanoate (n-C16:0) → AMP + phosphatidylethanolamine (dihexadecanoyl, n-C16:0) + Diphosphate in the cytosol. 2-acyl-glycerophospho-ethanolamine acyltransferase (n-C16:0) (EC 2.3.1.40), encoded by UTI89_C3272.
- 2-Acyl-sn-glycero-3-phosphoglycerol (n-C16:0) + ATP + Hexadecanoate (n-C16:0) → AMP + Phosphatidylglycerol (dihexadecanoyl, n-C16:0) + Diphosphate in the cytosol. 2-acyl-glycerophospho-glycerol acyltransferase (n-C16:0) (EC 2.3.1.40), encoded by UTI89_C3272.
- 2-hexadec-9-enoyl-sn-glycerol 3-phosphate + H2O → Glycerol 3-phosphate + 2 H+ + Hexadecenoate (n-C16:1) in the cytosol. Lysophospholipase L2 (2-acylglycerophosphotidate, n-C16:1) (EC 3.1.1.5), encoded by UTI89_C4428.
- 2-Acyl-sn-glycero-3-phosphoethanolamine (n-C16:1) + ATP + Hexadecenoate (n-C16:1) → AMP + phosphatidylethanolamine (dihexadec-9enoyl, n-C16:1) + Diphosphate in the cytosol. 2-acyl-glycerophospho-ethanolamine acyltransferase (n-C16:1) (EC 2.3.1.40), encoded by UTI89_C3272.
- 2-Acyl-sn-glycero-3-phosphoglycerol (n-C16:1) + ATP + Hexadecenoate (n-C16:1) → AMP + Phosphatidylglycerol (dihexadec-9-enoyl, n-C16:1) + Diphosphate in the cytosol. 2-acyl-glycerophospho-glycerol acyltransferase (n-C16:1) (EC 2.3.1.40), encoded by UTI89_C3272.
- 2-octadecanoyl-sn-glycerol 3-phosphate + H2O → Glycerol 3-phosphate + 2 H+ + octadecanoate (n-C18:0) in the cytosol. Lysophospholipase L2 (2-acylglycerophosphotidate, n-C18:0) (EC 3.1.1.5), encoded by UTI89_C4428.
- 2-Acyl-sn-glycero-3-phosphoethanolamine (n-C18:0) + ATP + octadecanoate (n-C18:0) → AMP + phosphatidylethanolamine (dioctadecanoyl, n-C18:0) + Diphosphate in the cytosol. 2-acyl-glycerophospho-ethanolamine acyltransferase (n-C18:0) (EC 2.3.1.40), encoded by UTI89_C3272.
- 2-Acyl-sn-glycero-3-phosphoglycerol (n-C18:0) + ATP + octadecanoate (n-C18:0) → AMP + Phosphatidylglycerol (dioctadecanoyl, n-C18:0) + Diphosphate in the cytosol. 2-acyl-glycerophospho-glycerol acyltransferase (n-C18:0) (EC 2.3.1.40), encoded by UTI89_C3272.